HOT1A3_ProkkaAnnotation_nogap_model_SEED_model (wosnat/HOT1A3-model): Cysteine and methionine metabolism
Organism: an organism or community that the file does not name
21 reactions and 21 genes.
The model file names no subsystems; reactions are grouped by the subsystem or pathway that their identifiers have in BiGG, VMH, KEGG or MetaCyc, so a group may be only a fragment of its pathway.

1. acetyl CoA L serine O acetyltransferase, EC 2.3.1.30
   Acetyl-CoA + L-Serine => CoA + O-Acetyl-L-serine  (cytosol_0)
   Genes: ACZ81_RS13555 or ACZ81_RS00810

2. O3 acetyl L serine hydrogen sulfide 2 amino 2 carboxyethyltransferase, EC 2.5.1.47, 2.5.1.65
   H2S + O-Acetyl-L-serine => Acetate + L-Cysteine  (cytosol_0)
   Genes: ACZ81_RS10910 or ACZ81_RS05740

3. O3-Acetyl-L-serine acetate-lyase (adding hydrogen sulfide), EC 2.5.1.47, 2.5.1.48
   H2S2O3 + O-Acetyl-L-serine <=> Acetate + H+ + S-sulfocysteine  (cytosol_0)
   Genes: ACZ81_RS05740 or ACZ81_RS10910

4. L-Cysteine:2-oxoglutarate aminotransferase, EC 2.6.1.1, 2.6.1.3
   2-Oxoglutarate + L-Cysteine <=> L-Glutamate + Mercaptopyruvate  (cytosol_0)
   Genes: ACZ81_RS11065

5. 3-Sulfino-L-alanine:2-oxoglutarate aminotransferase, EC 2.6.1.1
   2-Oxoglutarate + 3-Sulfinoalanine <=> L-Glutamate + 3-Sulfinopyruvate  (cytosol_0)
   Genes: ACZ81_RS11065

6. L-Cysteate:2-oxoglutarate aminotransferase, EC 2.6.1.1
   2-Oxoglutarate + L-Cysteate <=> L-Glutamate + 3-Sulfopyruvate  (cytosol_0)
   Genes: ACZ81_RS11065

7. 3-Mercaptopyruvate:cyanide sulfurtransferase, EC 2.8.1.2
   Sulfite + Mercaptopyruvate <=> Pyruvate + H2S2O3  (cytosol_0)
   Genes: ACZ81_RS10460

8. D cysteine sulfide lyase deaminating pyruvate forming, EC 4.4.1.15
   H2O + D-Cysteine <=> NH3 + Pyruvate + H+ + H2S  (cytosol_0)
   Genes: ACZ81_RS15155

9. L-Cysteine:2-oxoglutarate aminotransferase, EC 2.6.1.1
   2-Oxoglutarate + L-Cysteine <=> Mercaptopyruvate + 2-Aminoglutaric acid  (cytosol_0)
   Genes: ACZ81_RS11065

10. L-cysteine:2-oxoglutarate aminotransferase, EC 2.6.1.1
   2-Oxoglutarate + L-Cysteine <=> D-Glutamate + Mercaptopyruvate  (cytosol_0)
   Genes: ACZ81_RS11065

11. Methylthioadenosine methylthioribohydrolase, EC 3.2.2.16, 3.2.2.9
   H2O + 5-Methylthioadenosine <=> Adenine + 5-Methylthio-D-ribose  (cytosol_0)
   Genes: ACZ81_RS11780 or ACZ81_RS15365 or ACZ81_RS18800

12. S-Adenosyl-L-homocysteine homocysteinylribohydrolase, EC 3.2.2.9
   H2O + S-Adenosyl-homocysteine <=> Adenine + S-Ribosylhomocysteine  (cytosol_0)
   Genes: ACZ81_RS18800 or ACZ81_RS15365 or ACZ81_RS11780

13. L-Serine hydro-lyase (deaminating), EC 4.3.1.17
   L-Serine <=> H2O + Dehydroalanine  (cytosol_0)
   Genes: ACZ81_RS10115

14. Succinyl-CoA:L-homoserine O-succinyltransferase, EC 2.3.1.46
   Succinyl-CoA + L-Homoserine => CoA + O-Succinyl-L-homoserine  (cytosol_0)
   Genes: ACZ81_RS05305 or ACZ81_RS07015

15. L cysteine glutathione NADP plus oxidoreductase disulfide forming, EC 1.8.1.10, 1.8.1.9
   NADPH + H+ + S-Glutathionyl-L-cysteine => NADP + GSH + L-Cysteine  (cytosol_0)
   Genes: ACZ81_RS09235

16. S-Adenosyl-L-methionine:L-homocysteine S-methyltransferase, EC 2.1.1.10
   S-Adenosyl-L-methionine + Homocysteine => S-Adenosyl-homocysteine + L-Methionine + H+  (cytosol_0)
   Genes: ACZ81_RS18215

17. S-Adenosyl-L-homocysteine hydrolase, EC 3.3.1.1
   H2O + S-Adenosyl-homocysteine <=> Homocysteine + Adenosine  (cytosol_0)
   Genes: ACZ81_RS15875

18. 5-Methyltetrahydrofolate:L-homocysteine S-methyltransferase, EC 2.1.1.13
   Homocysteine + 5-Methyltetrahydrofolate <=> L-Methionine + Tetrahydrofolate  (cytosol_0)
   Genes: ACZ81_RS05315 or ACZ81_RS05310

19. ATP L methionine S adenosyltransferase, EC 2.5.1.6
   H2O + ATP + L-Methionine => Phosphate + PPi + S-Adenosyl-L-methionine + H+  (cytosol_0)
   Genes: ACZ81_RS03930

20. L-methionine:oxidized-thioredoxin S-oxidoreductase, EC 1.8.4.13, 1.8.4.14
   H2O + L-Methionine + trdox <=> L-Methionine S-oxide + trdrd  (cytosol_0)
   Genes: ACZ81_RS10190

21. L methionine methanethiol lyase deaminating2 oxobutanoate forming, EC 4.4.1.11
   H2O + L-Methionine <=> NH3 + 2-Oxobutyrate + MTTL  (cytosol_0)
   Genes: ACZ81_RS11050